SRR9220787.asm1 (Gibbons-Lab/2021_microbiome_course_data): Oxidoreduction of electron transfer metabolites
Organism: an organism or community that the file does not name
3 reactions and 5 genes.
The model file names no subsystems; reactions are grouped by the subsystem or pathway that their identifiers have in BiGG, VMH, KEGG or MetaCyc, so a group may be only a fragment of its pathway.

reaction | equation | compartment | EC | gene rule | PMID
FDH6r: FORMATE-DEHYDROGENASE-NADP+-RXN | Formate + NADP+ => CO2 + NADPH | cytosol | - | k141_20_19 or k141_75_128 | -
NADH6: NADH dehydrogenase (ubiquinone-8 & 3.5 protons) | 4.5 H+ [cytosol] + NADH [cytosol] + Ubiquinone-8 [cytosol] => 3.5 H+ [extracellular space] + NAD+ [cytosol] + Ubiquinol-8 [cytosol] | several | 1.6.5.3 | k141_142_31 | -
SSCOARy: Succinyl-coA reductase (NADPH) | H+ + NADPH + Succinyl-CoA <=> CoA + NADP+ + Succinic semialdehyde | cytosol | 1.2.1.76 | k141_162_35 or k141_43_7 | -

Genes: k141_20_19, k141_75_128, k141_142_31, k141_162_35, k141_43_7